Organism: Saccharomyces cerevisiae
Category: Metabolite Pathway / Metabolic

Reactions and transport
1. Hydrogen Ion + Glycerone phosphate + NADPH => NADP + Glycerol 3-phosphate
2. (2E)-Hexadecenoyl-CoA + Glycerol 3-phosphate => Coenzyme A + 1-palmitoylglycerol 3-phosphate; enzyme: Glycerol-3-phosphate O-acyltransferase (GPT2, SCT1)
3. Palmityl-CoA + 1-palmitoylglycerol 3-phosphate => Coenzyme A + PA(10:0/14:1(11Z)); enzyme: oleoyl-CoA: lysophosphatidate acyltransferase (LOA1, ALE1, TGL4, SLC1, TGL5)
4. Transport: PA(10:0/14:1(11Z)) [Endoplasmic Reticulum] => PA(10:0/14:1(11Z)) [Mitochondrial Outer Membrane]; transporter: ERMES COMPLEX (MMM1, MDM12, MDM10, MDM34)
5. Transport: PA(10:0/14:1(11Z)) [Mitochondrial Outer Membrane] => PA(10:0/14:1(11Z)) [Inner Membrane]; transporter: Ups1/Mdm35p heterodimer (UPS1, MDM35)
6. Cytidine triphosphate + Hydrogen Ion + PA(10:0/14:1(11Z)) => CDP-DG(10:0/14:1(11Z)) + Pyrophosphate; enzyme: Phosphatidate cytidylyltransferase (CDS1, TAM41); EC 2.7.7.41
7. CDP-DG(10:0/14:1(11Z)) + Glycerol 3-phosphate => Cytidine monophosphate + PGP(16:0/16:0) + Hydrogen Ion; enzyme: CDP-diacylglycerol--glycerol-3-phosphate 3-phosphatidyltransferase (PGS1); EC 2.7.8.5
8. Water + PGP(16:0/16:0) => PG(16:0/16:0) + Phosphate; enzyme: Phosphatidylglycerophosphatase GEP4, mitochondrial (GEP4); EC 3.1.3.27
9. PG(16:0/16:0) + CDP-DG(20:0/26:1(9Z)) => Cytidine monophosphate + Hydrogen Ion + CL(10:0/14:1(11Z)/20:0/26:1(9Z)); enzyme: Cardiolipin synthase (CMP-forming) (CRD1); EC 2.7.8.41
10. CL(10:0/14:1(11Z)/20:0/26:1(9Z)) => CL(10:0/14:1(11Z)/20:0/26:1(9Z)) (the change is not specified)
11. CL(10:0/14:1(11Z)/20:0/26:1(9Z)) => 1-MLCL(0:0/16:0/16:0/16:0); enzyme: lipase Cldp1 (CENPK1137D_3078)
12. 1-MLCL(0:0/16:0/16:0/16:0) => 2-MLCL(16:0/16:0/16:0/0:0)
13. 2-MLCL(16:0/16:0/16:0/0:0) => 2-MLCL(16:0/16:0/16:0/0:0) (the change is not specified)
14. 2-MLCL(16:0/16:0/16:0/0:0) => CL(10:0/14:1(11Z)/20:0/26:1(9Z)); enzyme: transacylase Taz1p (CENPK1137D_1833)

Proteins
Glycerol-3-phosphate O-acyltransferase 2 (GPT2, P36148); Glycerol-3-phosphate O-acyltransferase 1 (SCT1, P32784); acyl-CoA:lyso-phospholipid acyltransferase (ALE1, Q08548); Probable 1-acyl-sn-glycerol-3-phosphate acyltransferase (SLC1, P33333); Lipase 4 (TGL4, P36165); Lysophosphatidic acid:oleoyl-CoA acyltransferase 1 (LOA1, Q06508); Lipase 5 (TGL5, Q12043); CDP-diacylglycerol--glycerol-3-phosphate 3-phosphatidyltransferase (PGS1, P25578); Phosphatidate cytidylyltransferase, mitochondrial (TAM41, P53230); Phosphatidylglycerophosphatase GEP4, mitochondrial (GEP4, P38812); Protein UPS1, mitochondrial (UPS1, Q05776); Mitochondrial distribution and morphology protein 34 (MDM34, P53083); Phosphatidate cytidylyltransferase (CDS1, P38221); Mitochondrial distribution and morphology protein 35 (MDM35, O60200); Maintenance of mitochondrial morphology protein 1 (MMM1, P41800); Mitochondrial distribution and morphology protein 10 (MDM10, P18409); Mitochondrial distribution and morphology protein 12 (MDM12, Q92328); Cardiolipin synthase (CMP-forming) (CRD1, Q07560); lipase Cldp1 (CENPK1137D_3078, N1P9W4); transacylase Taz1p (CENPK1137D_1833, N1NWI7)

Metabolites
(2E)-Hexadecenoyl-CoA; 1-MLCL(0:0/16:0/16:0/16:0); 1-palmitoylglycerol 3-phosphate; 2-MLCL(16:0/16:0/16:0/0:0); CDP-DG(10:0/14:1(11Z)); CDP-DG(20:0/26:1(9Z)); CL(10:0/14:1(11Z)/20:0/26:1(9Z)); Coenzyme A; Cytidine monophosphate; Cytidine triphosphate; Glycerol 3-phosphate; Glycerone phosphate; Hydrogen Ion; NADP; NADPH; PA(10:0/14:1(11Z)); PG(16:0/16:0); PGP(16:0/16:0); Palmityl-CoA; Phosphate; Pyrophosphate; Water

Description
The biosynthesis of cardiolipin (CL) begins in the endoplasmic reticulum. Glycerone phosphate interacts with an NADPH resulting in the release of NADP and glycerol 3-phosphate. Glycerol 3-phosphate reacts with glycerol-3-phosphate O-acyltransferase resulting in the release of 1-acyl-sn-glycerol 3-phosphate (lysophosphatidic acid or LysoPA). The resulting compound reacts with an acyl-CoA via lysophosphatidate acyltransferase, resulting in the release of a phosphatidic acid (PA or 1,2-diacyl-sn-glycerol 3-phosphate). Phosphatidic acid is transported to the mitochondrial outer membrane. Once in, it gets transported into the mitochondrial inner membrane. The phosphatidic acid reacts with cytidine triphosphate through a phosphatidate cytidyltransferase resulting in the release of a CDP-diacylglycerol (CDP-DG). The resulting compound reacts with a glycerol 3-phosphate through a CDP-diacylglycerol-glycerol-3-phosphate 3-phosphatidyltransferase resulting in the release of cytidine monophosphate and phosphatidylglycerophosphate (PGP). PGP reacts with phosphatidylglycerophosphatase GEP4 resulting in the release of phosphatidylglycerol (PG). PG reacts with a CDP-DG through a cardiolipin synthase resulting in the release of CL and cytidine monophosphate. Cardiolipin remodelling begins with the removal of an acyl chain to form 1-monolysocardiolipin (1-MLCL) via the lipase Cld1p. This is followed by the enzyme Taz1p transferring an acyl chain from a phospholipid (e.g. phosphatidylcholine) to reform cardiolipin.

References
PMID 8196651, PMID 7961476, PMID 15210723, PMID 7476212, PMID 8789261, PMID 9169874, PMID 11544256, PMID 8196765, PMID 24374639, PMID 7608137, PMID 1332308, PMID 8972579, PMID 8203164

Pathway: Cardiolipin Biosynthesis CL(10:0/14:1(11Z)/20:0/26:1(9Z)) (SMP0003640, PW004438)